Glutathione metabolism in an organism or community that the file does not name
Subsystem of gapfilled_cpd00201_c0 (C-CoMP-STC/GEM-mit1002), a genome-scale metabolic model of an organism or community that the file does not name. It holds 6 reactions and 17 genes.
The model file names no subsystems; reactions are grouped by the subsystem or pathway that their identifiers have in BiGG, VMH, KEGG or MetaCyc, so a group may be only a fragment of its pathway.

1. gamma-L-Glutamyl-L-cysteine:glycine ligase (ADP-forming), EC 6.3.2.3
   ATP + Glycine + gamma-Glutamylcysteine => ADP + Phosphate + GSH + H+  (cytosol)
   Genes: 2952 or 136

2. Glutathione:hydrogen-peroxide oxidoreductase, EC 1.11.1.9
   H2O2 + 2 GSH => 2 H2O + Oxidized glutathione  (cytosol)
   Genes: 2177 or 1896

3. glutathione:NADP+ oxidoreductase, EC 1.6.4.2, 1.8.1.7
   NADP + 2 GSH <=> NADPH + H+ + Oxidized glutathione  (cytosol)
   Genes: 3519

4. glutathione gamma-glutamylaminopeptidase, EC 2.3.2.2, 3.4.19.13
   H2O + GSH <=> L-Glutamate + Cys-Gly  (cytosol)
   Genes: 521 or 1529 or 2173 or 402

5. L-Glutamate:L-cysteine gamma-ligase (ADP-forming), EC 6.3.2.2
   ATP + L-Glutamate + L-Cysteine => ADP + Phosphate + H+ + gamma-Glutamylcysteine  (cytosol)
   Genes: 1187

6. L-cysteinylglycine dipeptidase, EC 3.4.11.1, 3.4.11.2, 3.4.11.23
   H2O + Cys-Gly <=> Glycine + L-Cysteine  (cytosol)
   Genes: 1614 or 1614 or 3567 or 2371 or 1948 or 977 or 3092 or 3178

Genes: 2952, 136, 1187, 1614, 3567, 2371, 1948, 977, 3092, 3178, 2177, 1896, 521, 1529, 2173, 402, 3519